Biotin metabolism in Salmonella enterica subsp enterica serovar Enteritidis str 77 2659
Subsystem of AGORA2 Salmonella enterica subsp enterica serovar Enteritidis str 77 2659, a genome-scale metabolic model of Salmonella enterica subsp enterica serovar Enteritidis str 77 2659, version 2.01. It holds 17 reactions and 9 genes.

1. 8-amino-7-oxononanoate synthase, EC 2.3.1.47
   L-alanine + H+ + Pimeloyl-CoA <=> 8-Amino-7-oxononanoate + CO2 + CoA  (cytosol)

2. adenosylmethionine-8-amino-7-oxononanoate transaminase, EC 2.6.1.62
   8-Amino-7-oxononanoate + S-Adenosyl-L-methionine <=> S-Adenosyl-4-methylthio-2-oxobutanoate + 7,8-Diaminononanoate  (cytosol)
   Genes: 926035.3.4113.peg

3. dethiobiotin synthase, EC 6.3.3.3
   ATP + CO2 + 7,8-Diaminononanoate => ADP + Dethiobiotin + 3 H+ + phosphate  (cytosol)
   Genes: 926035.3.1081.peg or 926035.3.4117.peg

4. Biotin synthase, EC 2.8.1.6
   S-Adenosyl-L-methionine + Dethiobiotin + Sulfur => Biotin + 5-Deoxyadenosine + H+ + L-methionine  (cytosol)
   Genes: 926035.3.4114.peg

5. Biotin sulfoxide reductase, EC 1.-.-.-
   d-biotin d-sulfoxide + H+ + NADH => Biotin + H2O + NAD+  (cytosol)
   Genes: SEEE2659_RS39320

6. Biotin sulfoxide reductase, EC 1.-.-.-
   d-biotin d-sulfoxide + H+ + NADPH => Biotin + H2O + NADP+  (cytosol)
   Genes: SEEE2659_RS39320

7. biotin-carboxyl-carrier-protein:carbon-dioxide ligase (ADP-forming)
   Holocarboxylase (biotin covalent bound to Lys residue of apoC) + ATP + Bicarbonate => ADP + Carboxybiotin-carboxyl-carrier protein + H+ + phosphate  (cytosol)
   Genes: SEEE2659_RS33085 and unknown gene and SEEE2659_RS43790 and SEEE2659_RS43795

8. Malonyl-CoA methyltransferase BioC, EC 2.1.1.197
   S-Adenosyl-L-methionine + Malonyl-CoA => S-Adenosyl-L-homocysteine + Malonyl-CoA methyl ester  (cytosol)

9. Malonyl-CoA condensation catalyzed by FabH
   H+ + Malonyl-[acyl-carrier protein] + Malonyl-CoA methyl ester => 3-ketoglutaryl-ACP methyl ester + CO2 + CoA  (cytosol)

10. 3-ketoacyl-ACP-reductase (FabG)
   3-ketoglutaryl-ACP methyl ester + H+ + NADPH => 3-hydroxyglutaryl-ACP methyl ester + NADP+  (cytosol)

11. 3-hydroxyacyl-ACP-dehydratase (FabZ)
   3-hydroxyglutaryl-ACP methyl ester => Enoylglutaryl-ACP methyl ester + H2O  (cytosol)

12. Enoyl-ACP-reductase (FabI)
   Enoylglutaryl-ACP methyl ester + H+ + NADPH => Glutaryl-ACP methyl ester + NADP+  (cytosol)

13. Glutaryl-ACP condensation catalyzed by FabB or FabF
   Glutaryl-ACP methyl ester + H+ + Malonyl-[acyl-carrier protein] => 3-ketopimeloyl-ACP methyl ester + acyl carrier protein + CO2  (cytosol)

14. 3-ketoacyl-ACP-reductase (FabG)
   3-ketopimeloyl-ACP methyl ester + H+ + NADPH => 3-hydroxypimeloyl-ACP methyl ester + NADP+  (cytosol)

15. 3-hydroxyacyl-ACP-dehydratase (FabZ)
   3-hydroxypimeloyl-ACP methyl ester => Enoylpimeloyl-ACP methyl ester + H2O  (cytosol)

16. Enoyl-ACP-reductase (FabI)
   Enoylpimeloyl-ACP methyl ester + H+ + NADPH => NADP+ + Pimeloyl-ACP methyl ester  (cytosol)

17. Cleavage of ester from pimeloyl-ACP methyl ester (BioH), EC 3.1.1.85
   H2O + Pimeloyl-ACP methyl ester => H+ + methanol + Pimeloyl-ACP  (cytosol)
   Genes: 926035.3.572_4.peg

Genes: 926035.3.4113.peg, SEEE2659_RS39320, SEEE2659_RS33085, SEEE2659_RS43790, SEEE2659_RS43795, 926035.3.4114.peg, 926035.3.1081.peg, 926035.3.4117.peg, 926035.3.572_4.peg